One subsystem of Phenylobacterium-zucineum (paromita98/RECONSTRUCTION-OF-GENOME-SCALE-METABOLIC-MODEL), a genome-scale metabolic model of Phenylobacterium zucineum: 7 reactions and 7 genes.

- L-Phenylalanine → NH3 + (E)-Cinnamate in the cytosol. L-phenylalanine ammonia-lyase (trans-cinnamate-forming) (EC 4.3.1.23, 4.3.1.25), no gene assigned. KEGG R00697; MetaNetX MNXR106649.
- H2O + NAD + p-Hydroxybenzaldehyde ⇌ 2 H+ + NADH + 4-Hydroxybenzoate in the cytosol. 4-hydroxybenzaldehyde:NAD+ oxidoreductase (EC 1.2.1.28), encoded by NC_011144_1_1841995_1843413 or NC_011144_1_2827533_2826115 or NC_011144_1_3263137_3261725. KEGG R01293; MetaNetX MNXR105209.
- H2O + NAD + Benzaldehyde ⇌ 2 H+ + NADH + Benzoate in the cytosol. Benzaldehyde:NAD+ oxidoreductase (EC 1.2.1.29), encoded by NC_011144_1_1842052_1843425 or NC_011144_1_2233759_2232326 or NC_011144_1_2827533_2826115 or NC_011144_1_3263179_3261734. KEGG R01419, R01486; MetaNetX MNXR96365.
- H2O + NADP + p-Tolualdehyde ⇌ 2 H+ + NADPH + Toluate in the cytosol. p-Methylbenzaldehyde:NADP+ oxidoreductase (EC 1.2.1.7), encoded by NC_011144_1_1133395_1132082 or NC_011144_1_1841995_1843413. KEGG R05289; MetaNetX MNXR109459.
- H2O + NADP + o-Tolualdehyde ⇌ 2 H+ + NADPH + o-Toluate in the cytosol. rxn03934 (EC 1.2.1.7), encoded by NC_011144_1_1133395_1132082 or NC_011144_1_1841995_1843413. KEGG R05663; MetaNetX MNXR109745.
- H2O + NADP + m-Tolualdehyde ⇌ 2 H+ + NADPH + m-toluate in the cytosol. rxn03935 (EC 1.2.1.7), encoded by NC_011144_1_1133395_1132082 or NC_011144_1_1841995_1843413. KEGG R05664; MetaNetX MNXR109746.
- H2O + NAD + 3-Hydroxybenzaldehyde ⇌ 2 H+ + NADH + 3-Hydroxybenzoate in the cytosol. 3-hydroxybenzaldehyde:NAD+ oxidoreductase (EC 1.2.1.28), encoded by NC_011144_1_1841995_1843413 or NC_011144_1_2827533_2826115 or NC_011144_1_3263137_3261725. KEGG R07667; MetaNetX MNXR111262.

Genes: NC_011144_1_1841995_1843413, NC_011144_1_2827533_2826115, NC_011144_1_3263137_3261725, NC_011144_1_1842052_1843425, NC_011144_1_2233759_2232326, NC_011144_1_3263179_3261734, NC_011144_1_1133395_1132082

Subsystem: benzoate biosynthesis II (CoA-independent, non-beta-oxidative)